One subsystem of AGORA2 Enterococcus faecalis WH257, a genome-scale metabolic model of Enterococcus faecalis WH257, version 2.01: 10 reactions and 15 genes.

1. 6-phospho-beta-galactosidase, EC 3.2.1.85
   Water + Lactose 6-phosphate <=> 6-Phospho-D-galactose + D-glucose  (cytosol)

2. 6-phospho-beta-galactosidase, EC 3.2.1.85
   Water + Lactose 6-phosphate <=> 6-Phospho-D-galactose + beta D-glucose  (cytosol)
   Genes: UCU_RS05090

3. galactose-6-phosphate isomerase, EC 5.3.1.26
   6-Phospho-D-galactose <=> D-Tagatose 6-phosphate  (cytosol)
   Genes: UCU_RS05060 or UCU_RS05065

4. b-galactosidase, EC 3.2.1.23
   Water + Lactose => D-Galactose + D-glucose  (cytosol)
   Genes: UCU_RS11120

5. Galactokinase, EC 2.7.1.6
   ATP + D-Galactose => ADP + D-galactopyranose 1-phosphate + proton  (cytosol)
   Genes: UCU_RS07390

6. Galactose-1-Phosphate Uridylyltransferase, EC 2.7.7.10, 2.7.7.64
   D-galactopyranose 1-phosphate + proton + UTP <=> Diphosphate + UDP-D-galactose(2-)  (cytosol)
   Genes: UCU_RS15120 or UCU_RS07400

7. UDPglucose 4-Epimerase, EC 5.1.3.2
   UDPglucose <=> UDP-D-galactose(2-)  (cytosol)
   Genes: UCU_RS15125 or UCU_RS07395 or UCU_RS12470 or UCU_RS05310

8. UDPglucose-Hexose-1-Phosphate Uridylyltransferase, EC 2.7.7.12
   D-galactopyranose 1-phosphate + UDPglucose <=> D-Glucose 1-phosphate + UDP-D-galactose(2-)  (cytosol)

9. UTP-Glucose-1-Phosphate Uridylyltransferase, EC 2.7.7.9
   D-Glucose 1-phosphate + proton + UTP <=> Diphosphate + UDPglucose  (cytosol)
   Genes: UCU_RS10845

10. Tagatose-bisphosphate aldolase, EC 4.1.2.40
   D-Tagatose 1,6-biphosphate <=> Dihydroxyacetone phosphate + Glyceraldehyde 3-phosphate  (cytosol)
   Genes: UCU_RS05560 or UCU_RS05075 or UCU_RS11130

Genes: UCU_RS05090, UCU_RS05060, UCU_RS05065, UCU_RS07390, UCU_RS15120, UCU_RS07400, UCU_RS10845, UCU_RS11120, UCU_RS05560, UCU_RS05075, UCU_RS11130, UCU_RS15125, UCU_RS07395, UCU_RS12470, UCU_RS05310

Subsystem: Galactose metabolism